Threonine and Lysine Metabolism in an organism or community that the file does not name
Subsystem of sma_target_model_sco (kaist-sbml/gem), a genome-scale metabolic model of an organism or community that the file does not name. It holds 18 reactions and 57 genes.

reaction | equation | compartment | EC | gene rule | PMID
2OXOADOX: 2-Oxoadipate:lipoamde 2-oxidoreductase(decarboxylating and acceptor-succinylating) | CoA + 2-Oxoadipate + NAD+ => Glutaryl-CoA + CO2 + NADH | cytoplasm | - | (SAP1_RS31105 and SAP1_RS15505) or (SAP1_RS03860 and SAP1_RS37835 and SAP1_RS31105) or SAP1_RS17345 or SAP1_RS31110 or SAP1_RS03860 or SAP1_RS11350 | -
GLUTCOADHc: glutaryl-CoA dehydrogenase (citosol) | Glutaryl-CoA + FAD + H+ => Crotonoyl-CoA + CO2 + FADH2 | cytoplasm | 1.3.8.6, 1.3.99.7 | SAP1_RS35640 or SAP1_RS10125 or SAP1_RS20045 or SAP1_RS04105 or SAP1_RS27290 or SAP1_RS07235 or SAP1_RS33720 or SAP1_RS27315 or SAP1_RS34005 or SAP1_RS36710 or SAP1_RS25995 | -
ECOAH1: 3-hydroxyacyl-CoA dehydratase (3-hydroxybutanoyl-CoA) | (S)-3-Hydroxybutanoyl-CoA <=> Crotonoyl-CoA + H2O | cytoplasm | 4.2.1.150, 4.2.1.17, 4.2.1.55 | SAP1_RS08920 or SAP1_RS22615 or SAP1_RS34750 or SAP1_RS11750 or SAP1_RS10095 or SAP1_RS14965 | -
ASPK: aspartate kinase | L-Aspartate + ATP <=> 4-Phospho-L-aspartate + ADP | cytoplasm | 2.7.2.4 | SAP1_RS23635 | -
ASAD: aspartate-semialdehyde dehydrogenase | L-Aspartate 4-semialdehyde + NADP+ + Phosphate <=> 4-Phospho-L-aspartate + H+ + NADPH | cytoplasm | 1.2.1.11 | SAP1_RS23640 or SAP1_RS27920 | -
HSDy: homoserine dehydrogenase (NADPH) | NADP+ + L-Homoserine <=> L-Aspartate 4-semialdehyde + NADPH + H+ | cytoplasm | 1.1.1.3 | SCO0420 or SAP1_RS15205 | -
DHDPS: dihydrodipicolinate synthase | L-Aspartate 4-semialdehyde + Pyruvate => 2,3-Dihydrodipicolinate + 2 H2O + H+ | cytoplasm | - | SAP1_RS32830 or SAP1_RS13170 or SAP1_RS32715 | -
DHDPRy: dihydrodipicolinate reductase (NADPH) | NADPH + H+ + 2,3-Dihydrodipicolinate => 2,3,4,5-Tetrahydrodipicolinate + NADP+ | cytoplasm | 1.3.1.26 | SAP1_RS13195 | -
THDPS: tetrahydrodipicolinate succinylase | 2,3,4,5-Tetrahydrodipicolinate + Succinyl-CoA + H2O => CoA + N-Succinyl-2-L-amino-6-oxoheptanedioate | cytoplasm | 2.3.1.117 | SAP1_RS32690 | -
SDPTA: succinyldiaminopimelate transaminase | 2-Oxoglutarate + N-Succinyl-LL-2,6-diaminoheptanedioate <=> N-Succinyl-2-L-amino-6-oxoheptanedioate + L-Glutamate | cytoplasm | 2.6.1.17 | SAP1_RS11990 or SAP1_RS10325 or SAP1_RS36625 or SAP1_RS17755 or SAP1_RS13505 or SAP1_RS12905 or SAP1_RS34840 or SAP1_RS08745 or SAP1_RS32985 or SAP1_RS13645 or SAP1_RS36875 | -
HSK: homoserine kinase | ATP + L-Homoserine => H+ + ADP + O-Phospho-L-homoserine | cytoplasm | 2.7.1.39 | SAP1_RS15195 | -
THRS: threonine synthase | O-Phospho-L-homoserine + H2O => Phosphate + L-Threonine | cytoplasm | 4.2.3.1 | SAP1_RS15200 or SAP1_RS20380 | -
THRAi: Threonine aldolase | L-Threonine => Glycine + Acetaldehyde | cytoplasm | - | SAP1_RS07935 or SAP1_RS14495 or SAP1_RS17750 or SAP1_RS15155 | -
SDPDS: succinyl-diaminopimelate desuccinylase | N-Succinyl-LL-2,6-diaminoheptanedioate + H2O => Succinate + LL-2,6-Diaminoheptanedioate | cytoplasm | 3.5.1.18 | SAP1_RS16255 | -
DAPE: diaminopimelate epimerase | LL-2,6-Diaminoheptanedioate <=> meso-2,6-Diaminoheptanedioate | cytoplasm | 5.1.1.7 | SAP1_RS12935 | -
DAPDC: diaminopimelate decarboxylase | meso-2,6-Diaminoheptanedioate + H+ => CO2 + L-Lysine | cytoplasm | 4.1.1.20 | SAP1_RS15210 or SAP1_RS05090 | -
LYSDC: lysine decarboxylase | L-Lysine + H+ => CO2 + 1,5-Diaminopentane | cytoplasm | 4.1.1.18 | SCO7311 | -
THRA2i: L-allo-Threonine Aldolase | L-Allo-threonine => Acetaldehyde + Glycine | cytoplasm | - | SAP1_RS07935 or SAP1_RS14495 or SAP1_RS17750 or SAP1_RS15155 | -